Butanoate metabolism in Bacteroides sp D22
Subsystem of AGORA2 Bacteroides sp D22, a genome-scale metabolic model of Bacteroides sp D22, version 2.01. It holds 3 reactions and 5 genes.

1. acetoin dehydrogenase complex, EC 2.3.1.190
   (R)-Acetoin + CoA + NAD+ <=> Acetaldehyde + Acetyl-CoA + H+ + NADH  (cytosol)
   Genes: 585544.3.peg.4018 and 585544.3.peg.4020 and 585544.3.peg.4021

2. Butyrate kinase, reversible, EC 2.7.2.7
   ATP + Butyrate <=> ADP + Butanoyl phosphate  (cytosol)
   Genes: 585544.3.peg.2730

3. Phosphate butyryltransferase (EC 2.3.1.19)
   Butanoyl-CoA + phosphate <=> Butanoyl phosphate + CoA  (cytosol)
   Genes: 585544.3.peg.2731

Genes: 585544.3.peg.4018, 585544.3.peg.4020, 585544.3.peg.4021, 585544.3.peg.2730, 585544.3.peg.2731